# Metabolic pathways - Bacillus subtilis PY79 (part 1 of 8)
KEGG pathway bsp01100
Organism: Bacillus subtilis PY79 (Prokaryotes > Bacteria > Bacilli > Bacillus)
The steps and any description are KEGG's general ones. This genome's genes are matched to them by orthology.
Only part of this genome's gene assignments is listed here.
Class: Pathway map

## Fatty acid biosynthesis, elongation (module M00083, complete in this genome)
(1) Acetyl-[acyl-carrier protein] + Malonyl-[acyl-carrier protein] <=> Acetoacetyl-[acp]. Acetyl-[acyl-carrier protein] + Malonyl-[acyl-carrier protein] <=> Acetoacetyl-[acp] + CO2 + Acyl-carrier protein (R04355, EC 2.3.1.179). Catalysed by 3-oxoacyl-[acyl-carrier-protein] synthase II: U712_05825.
(2) Acetoacetyl-[acp] <=> (3R)-3-Hydroxybutanoyl-[acyl-carrier protein]. (3R)-3-Hydroxybutanoyl-[acyl-carrier protein] + NADP+ <=> Acetoacetyl-[acp] + NADPH + H+ (R04533, EC 1.1.1.100). Catalysed by 3-oxoacyl-[acyl-carrier protein] reductase: U712_06200, U712_08365, U712_08850, U712_14590, U712_16815.
(3) (3R)-3-Hydroxybutanoyl-[acyl-carrier protein] <=> But-2-enoyl-[acyl-carrier protein]. (3R)-3-Hydroxybutanoyl-[acyl-carrier protein] <=> But-2-enoyl-[acyl-carrier protein] + H2O (R04428, EC 4.2.1.59). Catalysed by 3-hydroxyacyl-[acyl-carrier-protein] dehydratase: U712_18275.
(4) But-2-enoyl-[acyl-carrier protein] <=> Butyryl-[acp]. Butyryl-[acp] + NAD+ <=> But-2-enoyl-[acyl-carrier protein] + NADH + H+ (R04429, EC 1.3.1.9). Catalysed by enoyl-[acyl-carrier protein] reductase I: U712_06030. Alternatively: Butyryl-[acp] + NADP+ <=> But-2-enoyl-[acyl-carrier protein] + NADPH + H+ (R04430, EC 1.3.1.10, 1.3.1.104). Catalysed by enoyl-[acyl-carrier protein] reductase I: U712_06030; enoyl-[acyl-carrier protein] reductase III: U712_04400.
(5) Butyryl-[acp] + Malonyl-[acyl-carrier protein] <=> 3-Oxohexanoyl-[acp]. Butyryl-[acp] + Malonyl-[acyl-carrier protein] <=> 3-Oxohexanoyl-[acp] + CO2 + Acyl-carrier protein (R04952, EC 2.3.1.179). Catalysed by 3-oxoacyl-[acyl-carrier-protein] synthase II: U712_05825.
(6) 3-Oxohexanoyl-[acp] <=> (3R)-3-Hydroxyhexanoyl-[acyl-carrier protein]. (3R)-3-Hydroxyhexanoyl-[acyl-carrier protein] + NADP+ <=> 3-Oxohexanoyl-[acp] + NADPH + H+ (R04953, EC 1.1.1.100). Catalysed by 3-oxoacyl-[acyl-carrier protein] reductase: U712_06200, U712_08365, U712_08850, U712_14590, U712_16815.
(7) (3R)-3-Hydroxyhexanoyl-[acyl-carrier protein] <=> trans-Hex-2-enoyl-[acp]. (3R)-3-Hydroxyhexanoyl-[acyl-carrier protein] <=> trans-Hex-2-enoyl-[acp] + H2O (R04954, EC 4.2.1.59). Catalysed by 3-hydroxyacyl-[acyl-carrier-protein] dehydratase: U712_18275.
(8) trans-Hex-2-enoyl-[acp] <=> Hexanoyl-[acp]. Hexanoyl-[acp] + NAD+ <=> trans-Hex-2-enoyl-[acp] + NADH + H+ (R04955, EC 1.3.1.9). Catalysed by enoyl-[acyl-carrier protein] reductase I: U712_06030. Alternatively: Hexanoyl-[acp] + NADP+ <=> trans-Hex-2-enoyl-[acp] + NADPH + H+ (R04956, EC 1.3.1.10, 1.3.1.104). Catalysed by enoyl-[acyl-carrier protein] reductase I: U712_06030; enoyl-[acyl-carrier protein] reductase III: U712_04400.
(9) Hexanoyl-[acp] + Malonyl-[acyl-carrier protein] <=> 3-Oxooctanoyl-[acp]. Hexanoyl-[acp] + Malonyl-[acyl-carrier protein] <=> 3-Oxooctanoyl-[acp] + CO2 + Acyl-carrier protein (R04957, EC 2.3.1.179). Catalysed by 3-oxoacyl-[acyl-carrier-protein] synthase II: U712_05825.
(10) 3-Oxooctanoyl-[acp] <=> (3R)-3-Hydroxyoctanoyl-[acyl-carrier protein]. (3R)-3-Hydroxyoctanoyl-[acyl-carrier protein] + NADP+ <=> 3-Oxooctanoyl-[acp] + NADPH + H+ (R04536, EC 1.1.1.100). Catalysed by 3-oxoacyl-[acyl-carrier protein] reductase: U712_06200, U712_08365, U712_08850, U712_14590, U712_16815.
(11) (3R)-3-Hydroxyoctanoyl-[acyl-carrier protein] <=> trans-Oct-2-enoyl-[acp]. (3R)-3-Hydroxyoctanoyl-[acyl-carrier protein] <=> trans-Oct-2-enoyl-[acp] + H2O (R04537, EC 4.2.1.59). Catalysed by 3-hydroxyacyl-[acyl-carrier-protein] dehydratase: U712_18275.
(12) trans-Oct-2-enoyl-[acp] <=> Octanoyl-[acp]. Octanoyl-[acp] + NAD+ <=> trans-Oct-2-enoyl-[acp] + NADH + H+ (R04958, EC 1.3.1.9). Catalysed by enoyl-[acyl-carrier protein] reductase I: U712_06030. Alternatively: Octanoyl-[acp] + NADP+ <=> trans-Oct-2-enoyl-[acp] + NADPH + H+ (R04959, EC 1.3.1.10, 1.3.1.104). Catalysed by enoyl-[acyl-carrier protein] reductase I: U712_06030; enoyl-[acyl-carrier protein] reductase III: U712_04400.
(13) Octanoyl-[acp] + Malonyl-[acyl-carrier protein] <=> 3-Oxodecanoyl-[acp]. Octanoyl-[acp] + Malonyl-[acyl-carrier protein] <=> 3-Oxodecanoyl-[acp] + CO2 + Acyl-carrier protein (R04960, EC 2.3.1.179). Catalysed by 3-oxoacyl-[acyl-carrier-protein] synthase II: U712_05825.
(14) 3-Oxodecanoyl-[acp] <=> (3R)-3-Hydroxydecanoyl-[acyl-carrier protein]. (3R)-3-Hydroxydecanoyl-[acyl-carrier protein] + NADP+ <=> 3-Oxodecanoyl-[acp] + NADPH (R04534, EC 1.1.1.100). Catalysed by 3-oxoacyl-[acyl-carrier protein] reductase: U712_06200, U712_08365, U712_08850, U712_14590, U712_16815.
(15) (3R)-3-Hydroxydecanoyl-[acyl-carrier protein] <=> trans-Dec-2-enoyl-[acp]. (3R)-3-Hydroxydecanoyl-[acyl-carrier protein] <=> trans-Dec-2-enoyl-[acp] + H2O (R04535, EC 4.2.1.59). Catalysed by 3-hydroxyacyl-[acyl-carrier-protein] dehydratase: U712_18275.
(16) trans-Dec-2-enoyl-[acp] <=> Decanoyl-[acp]. Decanoyl-[acp] + NAD+ <=> trans-Dec-2-enoyl-[acp] + NADH + H+ (R04961, EC 1.3.1.9). Catalysed by enoyl-[acyl-carrier protein] reductase I: U712_06030. Alternatively: Decanoyl-[acp] + NADP+ <=> trans-Dec-2-enoyl-[acp] + NADPH + H+ (R04962, EC 1.3.1.10, 1.3.1.104). Catalysed by enoyl-[acyl-carrier protein] reductase I: U712_06030; enoyl-[acyl-carrier protein] reductase III: U712_04400.
(17) Decanoyl-[acp] + Malonyl-[acyl-carrier protein] <=> 3-Oxododecanoyl-[acp]. Decanoyl-[acp] + Malonyl-[acyl-carrier protein] <=> 3-Oxododecanoyl-[acp] + CO2 + Acyl-carrier protein (R04963, EC 2.3.1.179). Catalysed by 3-oxoacyl-[acyl-carrier-protein] synthase II: U712_05825.
(18) 3-Oxododecanoyl-[acp] <=> (3R)-3-Hydroxydodecanoyl-[acyl-carrier protein]. (3R)-3-Hydroxydodecanoyl-[acyl-carrier protein] + NADP+ <=> 3-Oxododecanoyl-[acp] + NADPH + H+ (R04964, EC 1.1.1.100). Catalysed by 3-oxoacyl-[acyl-carrier protein] reductase: U712_06200, U712_08365, U712_08850, U712_14590, U712_16815.
(19) (3R)-3-Hydroxydodecanoyl-[acyl-carrier protein] <=> trans-Dodec-2-enoyl-[acp]. (3R)-3-Hydroxydodecanoyl-[acyl-carrier protein] <=> trans-Dodec-2-enoyl-[acp] + H2O (R04965, EC 4.2.1.59). Catalysed by 3-hydroxyacyl-[acyl-carrier-protein] dehydratase: U712_18275.
(20) trans-Dodec-2-enoyl-[acp] <=> Dodecanoyl-[acyl-carrier protein]. Dodecanoyl-[acyl-carrier protein] + NAD+ <=> trans-Dodec-2-enoyl-[acp] + NADH + H+ (R04724, EC 1.3.1.9). Catalysed by enoyl-[acyl-carrier protein] reductase I: U712_06030. Alternatively: Dodecanoyl-[acyl-carrier protein] + NADP+ <=> trans-Dodec-2-enoyl-[acp] + NADPH + H+ (R04725, EC 1.3.1.10, 1.3.1.104). Catalysed by enoyl-[acyl-carrier protein] reductase I: U712_06030; enoyl-[acyl-carrier protein] reductase III: U712_04400.
(21) Dodecanoyl-[acyl-carrier protein] + Malonyl-[acyl-carrier protein] <=> 3-Oxotetradecanoyl-[acp]. Dodecanoyl-[acyl-carrier protein] + Malonyl-[acyl-carrier protein] <=> 3-Oxotetradecanoyl-[acp] + CO2 + Acyl-carrier protein (R04726, EC 2.3.1.179). Catalysed by 3-oxoacyl-[acyl-carrier-protein] synthase II: U712_05825.
(22) 3-Oxotetradecanoyl-[acp] <=> (3R)-3-Hydroxytetradecanoyl-[acyl-carrier protein]. (3R)-3-Hydroxytetradecanoyl-[acyl-carrier protein] + NADP+ <=> 3-Oxotetradecanoyl-[acp] + NADPH + H+ (R04566, EC 1.1.1.100). Catalysed by 3-oxoacyl-[acyl-carrier protein] reductase: U712_06200, U712_08365, U712_08850, U712_14590, U712_16815.
(23) (3R)-3-Hydroxytetradecanoyl-[acyl-carrier protein] <=> trans-Tetradec-2-enoyl-[acp]. (3R)-3-Hydroxytetradecanoyl-[acyl-carrier protein] <=> trans-Tetradec-2-enoyl-[acp] + H2O (R04568, EC 4.2.1.59). Catalysed by 3-hydroxyacyl-[acyl-carrier-protein] dehydratase: U712_18275.
(24) trans-Tetradec-2-enoyl-[acp] <=> Tetradecanoyl-[acp]. Tetradecanoyl-[acp] + NAD+ <=> trans-Tetradec-2-enoyl-[acp] + NADH + H+ (R04966, EC 1.3.1.9). Catalysed by enoyl-[acyl-carrier protein] reductase I: U712_06030. Alternatively: Tetradecanoyl-[acp] + NADP+ <=> trans-Tetradec-2-enoyl-[acp] + NADPH + H+ (R04967, EC 1.3.1.10, 1.3.1.104). Catalysed by enoyl-[acyl-carrier protein] reductase I: U712_06030; enoyl-[acyl-carrier protein] reductase III: U712_04400.
(25) Tetradecanoyl-[acp] + Malonyl-[acyl-carrier protein] <=> 3-Oxohexadecanoyl-[acp]. Tetradecanoyl-[acp] + Malonyl-[acyl-carrier protein] <=> 3-Oxohexadecanoyl-[acp] + CO2 + Acyl-carrier protein (R04968, EC 2.3.1.179). Catalysed by 3-oxoacyl-[acyl-carrier-protein] synthase II: U712_05825.
(26) 3-Oxohexadecanoyl-[acp] <=> (3R)-3-Hydroxypalmitoyl-[acyl-carrier protein]. (3R)-3-Hydroxypalmitoyl-[acyl-carrier protein] + NADP+ <=> 3-Oxohexadecanoyl-[acp] + NADPH + H+ (R04543, EC 1.1.1.100). Catalysed by 3-oxoacyl-[acyl-carrier protein] reductase: U712_06200, U712_08365, U712_08850, U712_14590, U712_16815.
(27) (3R)-3-Hydroxypalmitoyl-[acyl-carrier protein] <=> trans-Hexadec-2-enoyl-[acp]. (3R)-3-Hydroxypalmitoyl-[acyl-carrier protein] <=> trans-Hexadec-2-enoyl-[acp] + H2O (R04544, EC 4.2.1.59). Catalysed by 3-hydroxyacyl-[acyl-carrier-protein] dehydratase: U712_18275.
(28) trans-Hexadec-2-enoyl-[acp] <=> Hexadecanoyl-[acp]. Hexadecanoyl-[acp] + NAD+ <=> trans-Hexadec-2-enoyl-[acp] + NADH + H+ (R04969, EC 1.3.1.9). Catalysed by enoyl-[acyl-carrier protein] reductase I: U712_06030. Alternatively: Hexadecanoyl-[acp] + NADP+ <=> trans-Hexadec-2-enoyl-[acp] + NADPH + H+ (R04970, EC 1.3.1.10, 1.3.1.104). Catalysed by enoyl-[acyl-carrier protein] reductase I: U712_06030; enoyl-[acyl-carrier protein] reductase III: U712_04400.

## Tetrahydrofolate biosynthesis, GTP => THF (module M00126, complete in this genome)
(1) GTP <=> Formamidopyrimidine nucleoside triphosphate. GTP + H2O <=> Formamidopyrimidine nucleoside triphosphate (R00428, EC 3.5.4.16). Catalysed by GTP cyclohydrolase IA: U712_11045; GTP cyclohydrolase IB: U712_01720.
(2) Formamidopyrimidine nucleoside triphosphate <=> 2,5-Diaminopyrimidine nucleoside triphosphate. Formamidopyrimidine nucleoside triphosphate + H2O <=> 2,5-Diaminopyrimidine nucleoside triphosphate + Formate (R05046, EC 3.5.4.16). Catalysed by GTP cyclohydrolase IA: U712_11045; GTP cyclohydrolase IB: U712_01720.
(3) 2,5-Diaminopyrimidine nucleoside triphosphate <=> 2,5-Diamino-6-(5'-triphosphoryl-3',4'-trihydroxy-2'-oxopentyl)-amino-4-oxopyrimidine (R05048, EC 3.5.4.16). Catalysed by GTP cyclohydrolase IA: U712_11045; GTP cyclohydrolase IB: U712_01720.
(4) 2,5-Diamino-6-(5'-triphosphoryl-3',4'-trihydroxy-2'-oxopentyl)-amino-4-oxopyrimidine <=> 7,8-Dihydroneopterin 3'-triphosphate. 7,8-Dihydroneopterin 3'-triphosphate + H2O <=> 2,5-Diamino-6-(5'-triphosphoryl-3',4'-trihydroxy-2'-oxopentyl)-amino-4-oxopyrimidine (R04639, EC 3.5.4.16). Catalysed by GTP cyclohydrolase IA: U712_11045; GTP cyclohydrolase IB: U712_01720.
(5) 7,8-Dihydroneopterin 3'-triphosphate <=> Dihydroneopterin phosphate. Reaction R04638.
(6) Dihydroneopterin phosphate <=> 7,8-Dihydroneopterin. Reaction R04621.
  Alternative to steps 5-6: 7,8-Dihydroneopterin 3'-triphosphate <=> 7,8-Dihydroneopterin. 7,8-Dihydroneopterin 3'-triphosphate + 3 H2O <=> 7,8-Dihydroneopterin + 3 Orthophosphate (R04620, EC 3.1.3.1). Catalysed by alkaline phosphatase: U712_02870, U712_04790; alkaline phosphatase D: U712_01350.
(7) 7,8-Dihydroneopterin <=> 6-(Hydroxymethyl)-7,8-dihydropterin. 7,8-Dihydroneopterin <=> Glycolaldehyde + 6-(Hydroxymethyl)-7,8-dihydropterin (R03504, EC 4.1.2.25). Catalysed by 7,8-dihydroneopterin aldolase/epimerase/oxygenase: U712_00400.
(8) 6-(Hydroxymethyl)-7,8-dihydropterin <=> 6-Hydroxymethyl-7,8-dihydropterin diphosphate. ATP + 6-(Hydroxymethyl)-7,8-dihydropterin <=> AMP + 6-Hydroxymethyl-7,8-dihydropterin diphosphate (R03503, EC 2.7.6.3). Catalysed by 2-amino-4-hydroxy-6-hydroxymethyldihydropteridine diphosphokinase: U712_00405.
(9) From the product of step 7: 6-(Hydroxymethyl)-7,8-dihydropterin <=> Dihydropteroate. 6-(Hydroxymethyl)-7,8-dihydropterin + 4-Aminobenzoate <=> Dihydropteroate + H2O (R03066, EC 2.5.1.15). Catalysed by dihydropteroate synthase: U712_00395.
(10) From the product of step 8: 6-Hydroxymethyl-7,8-dihydropterin diphosphate <=> Dihydropteroate. 6-Hydroxymethyl-7,8-dihydropterin diphosphate + 4-Aminobenzoate <=> Diphosphate + Dihydropteroate (R03067, EC 2.5.1.15). Catalysed by dihydropteroate synthase: U712_00395.
(11) Dihydropteroate <=> Dihydrofolate. ATP + Dihydropteroate + L-Glutamate <=> ADP + Orthophosphate + Dihydrofolate (R02237, EC 6.3.2.12, 6.3.2.17). Catalysed by dihydrofolate synthase / folylpolyglutamate synthase: U712_13845.
(12) Dihydrofolate <=> Tetrahydrofolate. Tetrahydrofolate + NAD+ <=> Dihydrofolate + NADH + H+ (R00936, EC 1.5.1.3). Catalysed by dihydrofolate reductase: U712_10540. Alternatively: Tetrahydrofolate + NADP+ <=> Dihydrofolate + NADPH + H+ (R00939, EC 1.5.1.3). Catalysed by dihydrofolate reductase: U712_10540.

## De novo purine biosynthesis, PRPP + glutamine => IMP (module M00048, complete in this genome)
(1) 5-Phospho-alpha-D-ribose 1-diphosphate + L-Glutamine <=> 5-Phosphoribosylamine. 5-Phosphoribosylamine + Diphosphate + L-Glutamate <=> L-Glutamine + 5-Phospho-alpha-D-ribose 1-diphosphate + H2O (R01072, EC 2.4.2.14). Catalysed by amidophosphoribosyltransferase: U712_03275.
(2) 5-Phosphoribosylamine <=> 5'-Phosphoribosylglycinamide. ATP + 5-Phosphoribosylamine + Glycine <=> ADP + Orthophosphate + 5'-Phosphoribosylglycinamide (R04144, EC 6.3.4.13). Catalysed by phosphoribosylamine---glycine ligase: U712_03295.
(3) 5'-Phosphoribosylglycinamide <=> 5'-Phosphoribosyl-N-formylglycinamide. 10-Formyltetrahydrofolate + 5'-Phosphoribosylglycinamide <=> Tetrahydrofolate + 5'-Phosphoribosyl-N-formylglycinamide (R04325, EC 2.1.2.2). Catalysed by phosphoribosylglycinamide formyltransferase 1: U712_03285. Alternatively: Formate + ATP + 5'-Phosphoribosylglycinamide <=> ADP + Orthophosphate + 5'-Phosphoribosyl-N-formylglycinamide (R06974, EC 6.3.1.21). Catalysed by phosphoribosylglycinamide formyltransferase 2: U712_01135.
(4) 5'-Phosphoribosyl-N-formylglycinamide <=> 2-(Formamido)-N1-(5'-phosphoribosyl)acetamidine. ATP + 5'-Phosphoribosyl-N-formylglycinamide + L-Glutamine + H2O <=> ADP + Orthophosphate + 2-(Formamido)-N1-(5'-phosphoribosyl)acetamidine + L-Glutamate (R04463, EC 6.3.5.3). Catalysed by phosphoribosylformylglycinamidine synthase subunit PurS: U712_03260; phosphoribosylformylglycinamidine synthase subunit PurQ / glutaminase: U712_03265; phosphoribosylformylglycinamidine synthase subunit PurL: U712_03270.
(5) 2-(Formamido)-N1-(5'-phosphoribosyl)acetamidine <=> Aminoimidazole ribotide. ATP + 2-(Formamido)-N1-(5'-phosphoribosyl)acetamidine <=> ADP + Orthophosphate + Aminoimidazole ribotide (R04208, EC 6.3.3.1). Catalysed by phosphoribosylformylglycinamidine cyclo-ligase: U712_03280.
(6) Aminoimidazole ribotide <=> 5-Carboxyamino-1-(5-phospho-D-ribosyl)imidazole. ATP + Aminoimidazole ribotide + HCO3- <=> ADP + Orthophosphate + 5-Carboxyamino-1-(5-phospho-D-ribosyl)imidazole (R07404, EC 6.3.4.18). Catalysed by 5-(carboxyamino)imidazole ribonucleotide synthase: U712_03245.
(7) 5-Carboxyamino-1-(5-phospho-D-ribosyl)imidazole <=> 1-(5-Phospho-D-ribosyl)-5-amino-4-imidazolecarboxylate (R07405, EC 5.4.99.18). Catalysed by 5-(carboxyamino)imidazole ribonucleotide mutase: U712_03240.
(8) 1-(5-Phospho-D-ribosyl)-5-amino-4-imidazolecarboxylate <=> 1-(5'-Phosphoribosyl)-5-amino-4-(N-succinocarboxamide)-imidazole. ATP + 1-(5-Phospho-D-ribosyl)-5-amino-4-imidazolecarboxylate + L-Aspartate <=> ADP + Orthophosphate + 1-(5'-Phosphoribosyl)-5-amino-4-(N-succinocarboxamide)-imidazole (R04591, EC 6.3.2.6). Catalysed by phosphoribosylaminoimidazole-succinocarboxamide synthase: U712_03255.
(9) 1-(5'-Phosphoribosyl)-5-amino-4-(N-succinocarboxamide)-imidazole <=> 1-(5'-Phosphoribosyl)-5-amino-4-imidazolecarboxamide. 1-(5'-Phosphoribosyl)-5-amino-4-(N-succinocarboxamide)-imidazole <=> Fumarate + 1-(5'-Phosphoribosyl)-5-amino-4-imidazolecarboxamide (R04559, EC 4.3.2.2). Catalysed by adenylosuccinate lyase: U712_03250.
(10) 1-(5'-Phosphoribosyl)-5-amino-4-imidazolecarboxamide <=> 1-(5'-Phosphoribosyl)-5-formamido-4-imidazolecarboxamide. 10-Formyltetrahydrofolate + 1-(5'-Phosphoribosyl)-5-amino-4-imidazolecarboxamide <=> Tetrahydrofolate + 1-(5'-Phosphoribosyl)-5-formamido-4-imidazolecarboxamide (R04560, EC 2.1.2.3). Catalysed by phosphoribosylaminoimidazolecarboxamide formyltransferase / IMP cyclohydrolase: U712_03290.
(11) 1-(5'-Phosphoribosyl)-5-formamido-4-imidazolecarboxamide <=> IMP. IMP + H2O <=> 1-(5'-Phosphoribosyl)-5-formamido-4-imidazolecarboxamide (R01127, EC 3.5.4.10). Catalysed by phosphoribosylaminoimidazolecarboxamide formyltransferase / IMP cyclohydrolase: U712_03290.

## Pentose phosphate pathway (Pentose phosphate cycle) (module M00004, complete in this genome)
(1) beta-D-Glucose 6-phosphate <=> D-Glucono-1,5-lactone 6-phosphate. beta-D-Glucose 6-phosphate + NADP+ <=> D-Glucono-1,5-lactone 6-phosphate + NADPH + H+ (R02736, EC 1.1.1.363, 1.1.1.49). Catalysed by glucose-6-phosphate 1-dehydrogenase: U712_11620. Alternatively: beta-D-Glucose 6-phosphate + NAD+ <=> D-Glucono-1,5-lactone 6-phosphate + NADH + H+ (R10907, EC 1.1.1.363). Catalysed by glucose-6-phosphate 1-dehydrogenase: U712_11620.
(2) D-Glucono-1,5-lactone 6-phosphate <=> 6-Phospho-D-gluconate. D-Glucono-1,5-lactone 6-phosphate + H2O <=> 6-Phospho-D-gluconate (R02035, EC 3.1.1.31). Catalysed by 6-phosphogluconolactonase: U712_06790.
(3) 6-Phospho-D-gluconate <=> D-Ribulose 5-phosphate. 6-Phospho-D-gluconate + NADP+ <=> D-Ribulose 5-phosphate + CO2 + NADPH + H+ (R01528, EC 1.1.1.44). Catalysed by 6-phosphogluconate dehydrogenase: U712_11625, U712_12600, U712_20280. Alternatively: 6-Phospho-D-gluconate + NAD+ <=> D-Ribulose 5-phosphate + CO2 + NADH + H+ (R10221, EC 1.1.1.343). Catalysed by 6-phosphogluconate dehydrogenase: U712_11625, U712_12600, U712_20280.
(4) D-Ribulose 5-phosphate <=> D-Xylulose 5-phosphate (R01529, EC 5.1.3.1). Catalysed by ribulose-phosphate 3-epimerase: U712_08310.
(5) From the product of step 3: D-Ribulose 5-phosphate <=> D-Ribose 5-phosphate. D-Ribose 5-phosphate <=> D-Ribulose 5-phosphate (R01056, EC 5.3.1.6). Catalysed by ribose 5-phosphate isomerase B: U712_18585.
(6) D-Ribose 5-phosphate + D-Xylulose 5-phosphate <=> Sedoheptulose 7-phosphate + D-Glyceraldehyde 3-phosphate. Sedoheptulose 7-phosphate + D-Glyceraldehyde 3-phosphate <=> D-Ribose 5-phosphate + D-Xylulose 5-phosphate (R01641, EC 2.2.1.1). Catalysed by transketolase: U712_09415.
(7) Sedoheptulose 7-phosphate + D-Glyceraldehyde 3-phosphate <=> D-Erythrose 4-phosphate + D-Fructose 6-phosphate (R08575, EC 2.2.1.2). Catalysed by transaldolase: U712_18695.
(8) D-Erythrose 4-phosphate + D-Xylulose 5-phosphate <=> D-Fructose 6-phosphate + D-Glyceraldehyde 3-phosphate. D-Fructose 6-phosphate + D-Glyceraldehyde 3-phosphate <=> D-Erythrose 4-phosphate + D-Xylulose 5-phosphate (R01067, EC 2.2.1.1). Catalysed by transketolase: U712_09415.
(9) D-Fructose 6-phosphate <=> alpha-D-Glucose 6-phosphate. alpha-D-Glucose 6-phosphate <=> D-Fructose 6-phosphate (R13199, EC 5.3.1.9). Catalysed by glucose-6-phosphate isomerase: U712_15610.
(10) alpha-D-Glucose 6-phosphate <=> beta-D-Glucose 6-phosphate (R02739, EC 5.3.1.9). Catalysed by glucose-6-phosphate isomerase: U712_15610.

## Valine/isoleucine biosynthesis, pyruvate => valine / 2-oxobutanoate => isoleucine (module M00019, complete in this genome)
(1) Pyruvate <=> (S)-2-Acetolactate. (S)-2-Acetolactate + CO2 <=> 2 Pyruvate (R00226, EC 2.2.1.6). Catalysed by acetolactate synthase I/II/III large subunit: U712_13970, U712_18080; acetolactate synthase I/III small subunit: U712_13965.
(2) (S)-2-Acetolactate <=> 3-Hydroxy-3-methyl-2-oxobutanoic acid (R05071, EC 1.1.1.86). Catalysed by ketol-acid reductoisomerase: U712_13960.
(3) 3-Hydroxy-3-methyl-2-oxobutanoic acid => (R)-2,3-Dihydroxy-3-methylbutanoate. (R)-2,3-Dihydroxy-3-methylbutanoate + NADP+ <=> 3-Hydroxy-3-methyl-2-oxobutanoic acid + NADPH + H+ (R04440, EC 1.1.1.86). Catalysed by ketol-acid reductoisomerase: U712_13960.
  Alternative to steps 2-3: (S)-2-Acetolactate => (R)-2,3-Dihydroxy-3-methylbutanoate. (R)-2,3-Dihydroxy-3-methylbutanoate + NADP+ <=> (S)-2-Acetolactate + NADPH + H+ (R04439, EC 1.1.1.86). Catalysed by ketol-acid reductoisomerase: U712_13960.
(4) (R)-2,3-Dihydroxy-3-methylbutanoate <=> 3-Methyl-2-oxobutanoic acid. (R)-2,3-Dihydroxy-3-methylbutanoate <=> 3-Methyl-2-oxobutanoic acid + H2O (R04441, EC 4.2.1.9). Catalysed by dihydroxy-acid dehydratase: U712_10570.
(5) 3-Methyl-2-oxobutanoic acid <=> L-Valine. L-Valine + 2-Oxoglutarate <=> 3-Methyl-2-oxobutanoic acid + L-Glutamate (R01214, EC 2.6.1.42). Catalysed by branched-chain amino acid aminotransferase: U712_01215, U712_19475.
(6) New starting compound: 2-Oxobutanoate <=> (S)-2-Aceto-2-hydroxybutanoate. Pyruvate + 2-Oxobutanoate <=> (S)-2-Aceto-2-hydroxybutanoate + CO2 (R08648, EC 2.2.1.6). Catalysed by acetolactate synthase I/II/III large subunit: U712_13970, U712_18080; acetolactate synthase I/III small subunit: U712_13965.
(7) (S)-2-Aceto-2-hydroxybutanoate <=> (R)-3-Hydroxy-3-methyl-2-oxopentanoate (R05069, EC 1.1.1.86). Catalysed by ketol-acid reductoisomerase: U712_13960.
(8) (R)-3-Hydroxy-3-methyl-2-oxopentanoate => (R)-2,3-Dihydroxy-3-methylpentanoate. (R)-2,3-Dihydroxy-3-methylpentanoate + NADP+ <=> (R)-3-Hydroxy-3-methyl-2-oxopentanoate + NADPH + H+ (R05068, EC 1.1.1.86). Catalysed by ketol-acid reductoisomerase: U712_13960.
(9) (R)-2,3-Dihydroxy-3-methylpentanoate <=> (S)-3-Methyl-2-oxopentanoic acid. (R)-2,3-Dihydroxy-3-methylpentanoate <=> (S)-3-Methyl-2-oxopentanoic acid + H2O (R05070, EC 4.2.1.9). Catalysed by dihydroxy-acid dehydratase: U712_10570.
(10) (S)-3-Methyl-2-oxopentanoic acid <=> L-Isoleucine. L-Isoleucine + 2-Oxoglutarate <=> (S)-3-Methyl-2-oxopentanoic acid + L-Glutamate (R02199, EC 2.6.1.42). Catalysed by branched-chain amino acid aminotransferase: U712_01215, U712_19475.

## Glycolysis (Embden-Meyerhof pathway), glucose => pyruvate (module M00001, complete in this genome)
(1) alpha-D-Glucose <=> alpha-D-Glucose 6-phosphate. ATP + alpha-D-Glucose <=> ADP + alpha-D-Glucose 6-phosphate (R01786, EC 2.7.1.2). Catalysed by glucokinase: U712_12140.
(2) alpha-D-Glucose 6-phosphate <=> D-Fructose 6-phosphate. Reaction R13199 (U712_15610), as in step 9 of module M00004.
(3) D-Fructose 6-phosphate <=> D-Fructose 1,6-bisphosphate. ATP + D-Fructose 6-phosphate <=> ADP + D-Fructose 1,6-bisphosphate (R00756, EC 2.7.1.11). Catalysed by 6-phosphofructokinase 1: U712_14455.
(4) D-Fructose 1,6-bisphosphate <=> Glycerone phosphate + D-Glyceraldehyde 3-phosphate (R01068, EC 4.1.2.13). Catalysed by fructose-bisphosphate aldolase, class II: U712_18700.
(5) Glycerone phosphate <=> D-Glyceraldehyde 3-phosphate. D-Glyceraldehyde 3-phosphate <=> Glycerone phosphate (R01015, EC 5.3.1.1). Catalysed by triosephosphate isomerase (TIM): U712_16970.
(6) D-Glyceraldehyde 3-phosphate <=> 3-Phospho-D-glyceroyl phosphate. D-Glyceraldehyde 3-phosphate + Orthophosphate + NAD+ <=> 3-Phospho-D-glyceroyl phosphate + NADH + H+ (R01061, EC 1.2.1.12, 1.2.1.59). Catalysed by glyceraldehyde 3-phosphate dehydrogenase (phosphorylating): U712_16980; glyceraldehyde-3-phosphate dehydrogenase (NAD(P)+) (phosphorylating): U712_14360. Alternatively: D-Glyceraldehyde 3-phosphate + Orthophosphate + NADP+ <=> 3-Phospho-D-glyceroyl phosphate + NADPH + H+ (R01063, EC 1.2.1.59). Catalysed by glyceraldehyde-3-phosphate dehydrogenase (NAD(P)+) (phosphorylating): U712_14360.
(7) 3-Phospho-D-glyceroyl phosphate <=> 3-Phospho-D-glycerate. ATP + 3-Phospho-D-glycerate <=> ADP + 3-Phospho-D-glyceroyl phosphate (R01512, EC 2.7.2.3). Catalysed by phosphoglycerate kinase: U712_16975.
(8) 3-Phospho-D-glycerate <=> 2-Phospho-D-glycerate. 2-Phospho-D-glycerate <=> 3-Phospho-D-glycerate (R01518, EC 5.4.2.12). Catalysed by 2,3-bisphosphoglycerate-independent phosphoglycerate mutase: U712_16965.
(9) 2-Phospho-D-glycerate <=> Phosphoenolpyruvate. 2-Phospho-D-glycerate <=> Phosphoenolpyruvate + H2O (R00658, EC 4.2.1.11). Catalysed by enolase 1/2/3: U712_16960.
(10) Phosphoenolpyruvate <=> Pyruvate. ATP + Pyruvate <=> ADP + Phosphoenolpyruvate (R00200, EC 2.7.1.40). Catalysed by pyruvate kinase: U712_14450.

## Histidine biosynthesis, PRPP => histidine (module M00026, complete in this genome)
(1) 5-Phospho-alpha-D-ribose 1-diphosphate <=> 1-(5-Phospho-D-ribosyl)-ATP. 1-(5-Phospho-D-ribosyl)-ATP + Diphosphate <=> ATP + 5-Phospho-alpha-D-ribose 1-diphosphate (R01071, EC 2.4.2.17). Catalysed by ATP phosphoribosyltransferase: U712_17485.
(2) 1-(5-Phospho-D-ribosyl)-ATP <=> Phosphoribosyl-AMP. 1-(5-Phospho-D-ribosyl)-ATP + H2O <=> Phosphoribosyl-AMP + Diphosphate (R04035, EC 3.6.1.31). Catalysed by phosphoribosyl-AMP cyclohydrolase / phosphoribosyl-ATP pyrophosphohydrolase: U712_17455.
(3) Phosphoribosyl-AMP <=> 5-(5-Phospho-D-ribosylaminoformimino)-1-(5-phosphoribosyl)-imidazole-4-carboxamide. Phosphoribosyl-AMP + H2O <=> 5-(5-Phospho-D-ribosylaminoformimino)-1-(5-phosphoribosyl)-imidazole-4-carboxamide (R04037, EC 3.5.4.19). Catalysed by phosphoribosyl-AMP cyclohydrolase / phosphoribosyl-ATP pyrophosphohydrolase: U712_17455.
(4) 5-(5-Phospho-D-ribosylaminoformimino)-1-(5-phosphoribosyl)-imidazole-4-carboxamide <=> N-(5'-Phospho-D-1'-ribulosylformimino)-5-amino-1-(5''-phospho-D-ribosyl)-4-imidazolecarboxamide (R04640, EC 5.3.1.16). Catalysed by phosphoribosylformimino-5-aminoimidazole carboxamide ribotide isomerase: U712_17465.
(5) N-(5'-Phospho-D-1'-ribulosylformimino)-5-amino-1-(5''-phospho-D-ribosyl)-4-imidazolecarboxamide <=> D-erythro-1-(Imidazol-4-yl)glycerol 3-phosphate. N-(5'-Phospho-D-1'-ribulosylformimino)-5-amino-1-(5''-phospho-D-ribosyl)-4-imidazolecarboxamide + L-Glutamine <=> D-erythro-1-(Imidazol-4-yl)glycerol 3-phosphate + 1-(5'-Phosphoribosyl)-5-amino-4-imidazolecarboxamide + L-Glutamate (R04558, EC 4.3.2.10). Catalysed by imidazole glycerol-phosphate synthase subunit HisF: U712_17460; imidazole glycerol-phosphate synthase subunit HisH: U712_17470.
(6) D-erythro-1-(Imidazol-4-yl)glycerol 3-phosphate <=> 3-(Imidazol-4-yl)-2-oxopropyl phosphate. D-erythro-1-(Imidazol-4-yl)glycerol 3-phosphate <=> 3-(Imidazol-4-yl)-2-oxopropyl phosphate + H2O (R03457, EC 4.2.1.19). Catalysed by imidazoleglycerol-phosphate dehydratase: U712_17475.
(7) 3-(Imidazol-4-yl)-2-oxopropyl phosphate <=> L-Histidinol phosphate. L-Histidinol phosphate + 2-Oxoglutarate <=> 3-(Imidazol-4-yl)-2-oxopropyl phosphate + L-Glutamate (R03243, EC 2.6.1.9). Catalysed by histidinol-phosphate aminotransferase: U712_10965.
(8) L-Histidinol phosphate <=> L-Histidinol. L-Histidinol phosphate + H2O <=> L-Histidinol + Orthophosphate (R03013, EC 3.1.3.15). Catalysed by histidinol-phosphatase (PHP family): U712_14700.
(9) L-Histidinol <=> L-Histidinal. L-Histidinol + NAD+ <=> L-Histidinal + NADH + H+ (R03012, EC 1.1.1.23). Catalysed by histidinol dehydrogenase: U712_17480.
(10) L-Histidinal <=> L-Histidine. L-Histidinal + H2O + NAD+ <=> L-Histidine + NADH + H+ (R01163, EC 1.1.1.23). Catalysed by histidinol dehydrogenase: U712_17480.

## Lysine biosynthesis, acetyl-DAP pathway, aspartate => lysine (module M00525, complete in this genome)
(1) L-Aspartate <=> 4-Phospho-L-aspartate. ATP + L-Aspartate <=> ADP + 4-Phospho-L-aspartate (R00480, EC 2.7.2.4). Catalysed by aspartate kinase: U712_01970, U712_08795, U712_14065.
(2) 4-Phospho-L-aspartate <=> L-Aspartate 4-semialdehyde. L-Aspartate 4-semialdehyde + Orthophosphate + NADP+ <=> 4-Phospho-L-aspartate + NADPH + H+ (R02291, EC 1.2.1.11). Catalysed by aspartate-semialdehyde dehydrogenase: U712_08790.
(3) L-Aspartate 4-semialdehyde <=> (2S,4S)-4-Hydroxy-2,3,4,5-tetrahydrodipicolinate. L-Aspartate 4-semialdehyde + Pyruvate <=> (2S,4S)-4-Hydroxy-2,3,4,5-tetrahydrodipicolinate + H2O (R10147, EC 4.3.3.7). Catalysed by 4-hydroxy-tetrahydrodipicolinate synthase: U712_08800.
(4) (2S,4S)-4-Hydroxy-2,3,4,5-tetrahydrodipicolinate <=> 2,3,4,5-Tetrahydrodipicolinate. 2,3,4,5-Tetrahydrodipicolinate + NAD+ + H2O <=> (2S,4S)-4-Hydroxy-2,3,4,5-tetrahydrodipicolinate + NADH + H+ (R04198, EC 1.17.1.8). Catalysed by 4-hydroxy-tetrahydrodipicolinate reductase: U712_10895. Alternatively: 2,3,4,5-Tetrahydrodipicolinate + NADP+ + H2O <=> (2S,4S)-4-Hydroxy-2,3,4,5-tetrahydrodipicolinate + NADPH + H+ (R04199, EC 1.17.1.8). Catalysed by 4-hydroxy-tetrahydrodipicolinate reductase: U712_10895.
(5) 2,3,4,5-Tetrahydrodipicolinate <=> N-Acetyl-L-2-amino-6-oxopimelate. 2,3,4,5-Tetrahydrodipicolinate + Acetyl-CoA + H2O <=> N-Acetyl-L-2-amino-6-oxopimelate + CoA (R04364, EC 2.3.1.89). Catalysed by tetrahydrodipicolinate N-acetyltransferase: U712_07455.
(6) N-Acetyl-L-2-amino-6-oxopimelate <=> N6-Acetyl-LL-2,6-diaminoheptanedioate. N6-Acetyl-LL-2,6-diaminoheptanedioate + 2-Oxoglutarate <=> N-Acetyl-L-2-amino-6-oxopimelate + L-Glutamate (R04467, EC 2.6.1.-). Catalysed by aminotransferase: U712_07355.
(7) N6-Acetyl-LL-2,6-diaminoheptanedioate <=> LL-2,6-Diaminoheptanedioate. N6-Acetyl-LL-2,6-diaminoheptanedioate + H2O <=> Acetate + LL-2,6-Diaminoheptanedioate (R02733, EC 3.5.1.47). Catalysed by N-acetyldiaminopimelate deacetylase: U712_07460.
